One subsystem of EMBL GEMs Acidobacterium capsulatum ATCC 51196, a genome-scale metabolic model of Acidobacterium capsulatum ATCC 51196: 3 reactions and 4 genes.
The model file names no subsystems; reactions are grouped by the subsystem or pathway that their identifiers have in BiGG, VMH, KEGG or MetaCyc, so a group may be only a fragment of its pathway.

1. L-alanine dehydrogenase, EC 1.4.1.1
   L-Alanine + H2O + NAD+ → H+ + NADH + Ammonium + Pyruvate  (cytosol)
   Genes: WP_015896814.1

2. Pyridoxal-5-phosphate synthase
   Glyceraldehyde 3-phosphate + L-Glutamine + Alpha-D-Ribose 5-phosphate → L-Glutamate + H+ + 3 H2O + Phosphate + Pyridoxal 5'-phosphate  (cytosol)
   Genes: WP_012680850.1 and WP_012680851.1

3. Ornithine transacetylase, EC 2.3.1.35
   N2-Acetyl-L-ornithine + L-Glutamate ⇌ N-Acetyl-L-glutamate + Ornithine  (cytosol)
   Genes: WP_012680761.1

Genes: WP_015896814.1, WP_012680761.1, WP_012680850.1, WP_012680851.1

Subsystem: Amino Acid Metabolism